One subsystem of iMM904 (bheavner/yeast_models), a genome-scale metabolic model of Saccharomyces cerevisiae S288C: 3 reactions and 3 genes.

1. carnitine O aceyltransferase mitochondrial, EC 2.3.1.7
   O Acetylcarnitine + CoA ⇌ Acetyl CoA + L Carnitine  (mitochondria)
   Genes: CAT2 [YML042W]

2. carnitine O acetyltransferase reverse direction peroxisomal, EC 2.3.1.7
   Acetyl CoA + L Carnitine ⇌ O Acetylcarnitine + CoA  (peroxisome)
   Genes: CAT2 [YML042W]

3. carnitine O acetyltransferase, EC 2.3.1.7
   Acetyl CoA + L Carnitine ⇌ O Acetylcarnitine + CoA  (cytosol)
   Genes: YAT1 [YAR035W] or YAT2 [YER024W]

Subsystem: Fatty Acid Metabolism